Cardiolipin Biosynthesis CL(18:4(6Z,9Z,12Z,15Z)/20:5(5Z,8Z,11Z,14Z,17Z)/20:2(11Z,14Z)/22:6(4Z,7Z,10Z,13Z,16Z,19Z)) (SMP0220355, PW222048)

Organism: Homo sapiens
Category: Metabolic

Summary
Cardiolipin (CL) is an important component of the inner mitochondrial membrane where it constitutes about 20% of the total lipid composition. It is essential for the optimal function of numerous enzymes that are involved in mitochondrial energy metabolism (Wikipedia). Cardiolipin biosynthesis occurs mainly in the mitochondria, but there also exists an alternative synthesis route for CDP-diacylglycerol that takes place in the endoplasmic reticulum. This second route may supplement this pathway. All membrane-localized enzymes are coloured dark green in the image. First, dihydroxyacetone phosphate (or glycerone phosphate) from glycolysis is used by the cytosolic enzyme glycerol-3-phosphate dehydrogenase [NAD(+)] to synthesize sn-glycerol 3-phosphate. Second, the mitochondrial outer membrane enzyme glycerol-3-phosphate acyltransferase esterifies an acyl-group to the sn-1 position of sn-glycerol 3-phosphate to form 1-acyl-sn-glycerol 3-phosphate (lysophosphatidic acid or LPA). Third, the enzyme 1-acyl-sn-glycerol-3-phosphate acyltransferase converts LPA into phosphatidic acid (PA or 1,2-diacyl-sn-glycerol 3-phosphate) by esterifying an acyl-group to the sn-2 position of the glycerol backbone. PA is then transferred to the inner mitochondrial membrane to continue cardiolipin synthesis. Fourth, magnesium-dependent phosphatidate cytidylyltransferase catalyzes the conversion of PA into CDP-diacylglycerol. Fifth, CDP-diacylglycerol--glycerol-3-phosphate 3-phosphatidyltransferase synthesizes phosphatidylglycerophosphate (PGP). Sixth, phosphatidylglycerophosphatase and protein-tyrosine phosphatase dephosphorylates PGP to form phosphatidylglycerol (PG). Last, cardiolipin synthase catalyzes the synthesis of cardiolipin by transferring a phosphatidyl group from a second CDP-diacylglycerol to PG. It requires a divalent metal cation cofactor.

Proteins
Glycerol-3-phosphate dehydrogenase [NAD(+)], cytoplasmic (GPD1, P21695); 1-Acyl-sn-glycerol-3-phosphate acyltransferase epsilon (AGPAT5, Q9NUQ2); Phosphatidate cytidylyltransferase 2 (CDS2, O95674); CDP-diacylglycerol--glycerol-3-phosphate 3-phosphatidyltransferase, mitochondrial (PGS1, Q32NB8); Phosphatidylglycerophosphatase and protein-tyrosine phosphatase 1 (PTPMT1, Q8WUK0); Cardiolipin synthase (CRLS1, Q9UJA2); Glycerol-3-phosphate acyltransferase

Genes in the diagram
GPAM

Metabolites
Coenzyme A; Cytidine monophosphate; Cytidine triphosphate; Dihydroxyacetone phosphate; Eicosapentaenoyl-CoA; Glycerol 3-phosphate; Hydrogen Ion; LysoPA(18:4(6Z,9Z,12Z,15Z)/0:0); NAD; NADH; PA(18:4(6Z,9Z,12Z,15Z)/20:5(5Z,8Z,11Z,14Z,17Z)); PG(16:0/16:0); Phosphate; Pyrophosphate; Stearidonoyl-CoA; Water

Reactions among these elements
1. Dihydroxyacetone phosphate + NADH => Glycerol 3-phosphate + NAD; enzyme: Glycerol-3-phosphate dehydrogenase [NAD(+)], cytoplasmic (GPD1)
2. Stearidonoyl-CoA + Glycerol 3-phosphate => Coenzyme A + LysoPA(18:4(6Z,9Z,12Z,15Z)/0:0); enzyme: Glycerol-3-phosphate acyltransferase (GPAM)
3. LysoPA(18:4(6Z,9Z,12Z,15Z)/0:0) + Eicosapentaenoyl-CoA => Coenzyme A + PA(18:4(6Z,9Z,12Z,15Z)/20:5(5Z,8Z,11Z,14Z,17Z)); enzyme: 1-Acyl-sn-glycerol-3-phosphate acyltransferase epsilon

References
PMID 16678169, PMID 21173190, PMID 22409430, PMID 18238778, PMID 24549054, PMID 7772607, PMID 14702039, PMID 17974005